2702.526 (emmamglass/bacterialvaginosis_interactions): Transport
Organism: Gardnerella vaginalis
61 reactions.
The model file names no subsystems; reactions are grouped by the subsystem or pathway that their identifiers have in BiGG, VMH, KEGG or MetaCyc, so a group may be only a fragment of its pathway.

1. Dipeptide transport (ala-gln)
   L-ala-L-gln [extracellular] <=> L-ala-L-gln [cytosol]

2. magnesium transport in/out via permease (no H+), EC 1.A.35.-.-
   Mg [extracellular] <=> Mg [cytosol]

3. Dipeptide transport (ala-leu)
   L-ala-L-leu [extracellular] <=> L-ala-L-leu [cytosol]

4. fatty acid peroxisomal transport
   tetracosanoate [extracellular] <=> tetracosanoate [cytosol]

5. JM_Cre_733
   H+ [extracellular] + Citrate [extracellular] + Oxaloacetate [extracellular] <=> Citrate [cytosol] + Oxaloacetate [cytosol] + H+ [cytosol]

6. all-trans-Octaprenyl diphosphate
   Farnesylfarnesylgeraniol [extracellular] <=> Farnesylfarnesylgeraniol [cytosol]

7. Acyl-[acyl-carrier-protein] transporter, mitochondrial
   Acetyl-ACP [extracellular] <=> Acetyl-ACP [cytosol]

8. Tetrathionate Reductase
   Tetrathionate [extracellular] + methymenaquinol 7 [extracellular] <=> methylmenaquinone 7 [cytosol] + 2 H2S2O3 [cytosol]

9. Fe (III) Reductase (methylmenaquinone 7: 2H per 2 e-)
   2 fe3 [extracellular] + methymenaquinol 7 [extracellular] <=> 2 H+ [cytosol] + 2 Fe2+ [cytosol] + methylmenaquinone 7 [cytosol]

10. Co(III) Reductase: S. oneidensis
   2 Co3+ [extracellular] + methymenaquinol 7 [extracellular] <=> 2 H+ [cytosol] + 2 Co2+ [cytosol] + methylmenaquinone 7 [cytosol]

11. Rxnbwi-115367.Ce
   Co2+ [extracellular] + H2O [extracellular] + ATP [cytosol] <=> ADP [cytosol] + Phosphate [cytosol] + H+ [cytosol] + Co2+ [cytosol]

12. Sulfite Reductase (methylmenaquinone)
   Sulfite [extracellular] + 3 methymenaquinol 7 [extracellular] <=> 3 H2O [cytosol] + H2S [cytosol] + 3 methylmenaquinone 7 [cytosol]

13. Fructoselysine transport via proton symport (periplasm)
   fructoselysine [extracellular] + H+ [extracellular] <=> fructoselysine [cytosol] + H+ [cytosol]

14. fructoselysine transporter via diffusion (extracellular)
   fructoselysine [extracellular] <=> fructoselysine [cytosol]

15. farnesyl diphosphate transport (mitochondrial)
   Farnesyldiphosphate [extracellular] <=> Farnesyldiphosphate [cytosol]

16. L-Prolinylglycine transport via diffusion (extracellular to periplasm)
   L-Prolinylglycine [extracellular] <=> L-Prolinylglycine [cytosol]

17. LalaDgluMdapDala (pentapeptide) transport via diffusion (extracellular to periplasm)
   L-alanine-D-glutamate-meso-2,6-diaminoheptanedioate-D-alanine [extracellular] <=> L-alanine-D-glutamate-meso-2,6-diaminoheptanedioate-D-alanine [cytosol]

18. Trans-Rxnbwi-115630.Ce.Maizeexp.Udp-N-Acetyl-D-Glucosamine_Udp-N-Acetyl-D-Glucosamine
   UDP-N-acetylglucosamine [extracellular] <=> UDP-N-acetylglucosamine [cytosol]

19. Transport of dethiobiotin, mitochondrial
   Dethiobiotin [extracellular] <=> Dethiobiotin [cytosol]

20. Chloride/Proton Antiport
   2 Cl- [extracellular] + H+ [extracellular] <=> H+ [cytosol] + 2 Cl- [cytosol]

21. 3-Methyl-2-oxopentanoate transport, diffusion, mitochondrial
   3MOP [extracellular] <=> 3MOP [cytosol]

22. dAMP transport via diffusion (extracellular to periplasm)
   dAMP [extracellular] <=> dAMP [cytosol]

23. -
   Malonyl-CoA [extracellular] <=> Malonyl-CoA [cytosol]

24. rxn43341_c, EC 7.2.4.2
   2 Na+ [extracellular] + Oxaloacetate [extracellular] + H+ [extracellular] <=> CO2 [cytosol] + Pyruvate [cytosol] + 2 Na+ [cytosol]

25. 3-methyl-2-oxobutanoate transport, diffusion, mitochondrial
   3-Methyl-2-oxobutanoate [extracellular] <=> 3-Methyl-2-oxobutanoate [cytosol]

26. TRANS-RXN0-479.cp
   Selenite [extracellular] + H2O [extracellular] + ATP [cytosol] <=> ADP [cytosol] + Phosphate [cytosol] + H+ [cytosol] + Selenite [cytosol]

27. calcium transport in/out via proton antiporter, EC 2.A.19.-.-
   Ca2+ [extracellular] + H+ [extracellular] <=> Ca2+ [cytosol] + H+ [cytosol]

28. sulfate transport exchange via proton symport
   Sulfite [extracellular] + H+ [extracellular] <=> H+ [cytosol] + Sulfite [cytosol]

29. Dipeptide transport (ala-his)
   L-ala-L-his [extracellular] <=> L-ala-L-his [cytosol]

30. TRANS-RXN0-480.cp
   Selenocysteine [extracellular] <=> Selenocysteine [cytosol]

31. Mitochondrial thiamine pyrophosphate carrier 1
   TPP [extracellular] <=> TPP [cytosol]

32. D-alanyl-D-alanine (DalaDala) transport via diffusion (extracellular to periplasm)
   Ala-Ala [extracellular] <=> Ala-Ala [cytosol]

33. sphinganine 1-phosphate endoplasmic reticular transport
   Sphinganine 1-phosphate [extracellular] <=> Sphinganine 1-phosphate [cytosol]

34. Intracellular_FADH2_transport
   FADH2 [extracellular] <=> FADH2 [cytosol]

35. fatty acid peroxisomal transport via ABC system
   Tetradecenoyl-CoA [extracellular] + H2O [extracellular] + ATP [cytosol] <=> ADP [cytosol] + Phosphate [cytosol] + H+ [cytosol] + Tetradecenoyl-CoA [cytosol]

36. Trans-Rxnavi-26433.Ce.Brachyexp.Cpd0-1133_Cpd0-1133
   Celloheptaose [extracellular] <=> Celloheptaose [cytosol]

37. catechol transport via diffusion (extracellular to periplasm)
   Catechol [extracellular] <=> Catechol [cytosol]

38. 5-Methyltetrahydrofolate mitochondrial transport via diffusion
   5-Methyltetrahydrofolate [extracellular] <=> 5-Methyltetrahydrofolate [cytosol]

39. Dipeptide transport (met-ala)
   L-met-L-ala [extracellular] <=> L-met-L-ala [cytosol]

40. squalene endoplamic reticular transport
   Supraene [extracellular] <=> Supraene [cytosol]

41. Acyl-[acyl-carrier-protein] transporter, mitochondrial
   hexadecanoyl-acp [extracellular] <=> hexadecanoyl-acp [cytosol]

42. manganese transport in via proton symport, EC 2.A.55.-.-
   Mn2+ [extracellular] + H+ [extracellular] <=> Mn2+ [cytosol] + H+ [cytosol]

43. aspartate-glutamate peroxisomal shuttle
   L-Glutamate [extracellular] + L-Aspartate [extracellular] <=> L-Glutamate [cytosol] + L-Aspartate [cytosol]

44. -
   L-Glutamate [extracellular] + L-Proline [extracellular] <=> L-Glutamate [cytosol] + L-Proline [cytosol]

45. Cotransport of L-leucine and H+
   2 H+ [extracellular] + 2 L-Leucine [extracellular] <=> 2 H+ [cytosol] + 2 L-Leucine [cytosol]

46. Trans-Rxnbwi-115637.Ce.Maizeexp.Asn_Asn
   H+ [extracellular] + L-Asparagine [extracellular] <=> H+ [cytosol] + L-Asparagine [cytosol]

47. Cotransport of L-glycine and H+
   2 Glycine [extracellular] + 2 H+ [extracellular] <=> 2 Glycine [cytosol] + 2 H+ [cytosol]

48. Cotransport of L-cysteine and H+
   2 H+ [extracellular] + 2 L-Cysteine [extracellular] <=> 2 H+ [cytosol] + 2 L-Cysteine [cytosol]

49. sodium independent glutamine/arginine exchange
   L-Arginine [extracellular] + L-Glutamine [extracellular] <=> L-Arginine [cytosol] + L-Glutamine [cytosol]

50. Cotransport of L-alanine and H+
   2 L-Alanine [extracellular] + 2 H+ [extracellular] <=> 2 L-Alanine [cytosol] + 2 H+ [cytosol]

51. Trans-Rxnbwi-115637.Ce.Maizeexp.Thr_Thr
   H+ [extracellular] + L-Threonine [extracellular] <=> H+ [cytosol] + L-Threonine [cytosol]

52. Trans-Rxnbwi-115637.Ce.Maizeexp.Tyr_Tyr, EC 2.A.3.1.-
   L-Tyrosine [extracellular] + H+ [extracellular] <=> H+ [cytosol] + L-Tyrosine [cytosol]

53. Cotransport of L-methionine and H+
   2 L-Methionine [extracellular] + 2 H+ [extracellular] <=> 2 L-Methionine [cytosol] + 2 H+ [cytosol]

54. Trans-Rxnbwi-115637.Ce.Maizeexp.Ile_Ile
   H+ [extracellular] + L-Isoleucine [extracellular] <=> H+ [cytosol] + L-Isoleucine [cytosol]

55. Cotransport of L-serine and H+
   2 L-Serine [extracellular] + 2 H+ [extracellular] <=> 2 L-Serine [cytosol] + 2 H+ [cytosol]

56. Cotransport of L-histidine and H+
   2 H+ [extracellular] + 2 L-Histidine [extracellular] <=> 2 H+ [cytosol] + 2 L-Histidine [cytosol]

57. D-Glucose Transport Via Pep:Pyr Pts
   D-Glucose [extracellular] + Phosphoenolpyruvate [cytosol] => Pyruvate [cytosol] + D-glucose-6-phosphate [cytosol]

58. Trans-Rxnbwi-115637.Ce.Maizeexp.Val_Val
   H+ [extracellular] + L-Valine [extracellular] <=> H+ [cytosol] + L-Valine [cytosol]

59. L-Lysine Transport Out Via Proton Antiport Reversible
   L-Lysine [extracellular] + H+ [extracellular] <=> L-Lysine [cytosol] + H+ [cytosol]

60. Nonpolar-Amino-Acid-Transporting Atpase, EC 3.6.3.22
   H2O [extracellular] + ATP [cytosol] + L-Tryptophan [extracellular] => ADP [cytosol] + Phosphate [cytosol] + L-Tryptophan [cytosol] + H+ [cytosol]

61. Cotransport of L-phenylalanine and H+
   2 L-Phenylalanine [extracellular] + 2 H+ [extracellular] <=> 2 L-Phenylalanine [cytosol] + 2 H+ [cytosol]